# Phenylalanine, tyrosine and tryptophan biosynthesis - Neorhizobium galegae bv. orientalis HAMBI 540
KEGG pathway ngg00400
Organism: Neorhizobium galegae bv. orientalis HAMBI 540 (Prokaryotes > Bacteria > Alphaproteobacteria > Neorhizobium)
Derived from the reference map by orthology, which does not show that the pathway is active here.
Class: Metabolism > Amino acid metabolism

## Shikimate pathway, phosphoenolpyruvate + erythrose-4P => chorismate (module M00022, complete in this genome)
1) Phosphoenolpyruvate + D-Erythrose 4-phosphate => 2-Dehydro-3-deoxy-D-arabino-heptonate 7-phosphate. Phosphoenolpyruvate + D-Erythrose 4-phosphate + H2O <=> 2-Dehydro-3-deoxy-D-arabino-heptonate 7-phosphate + Orthophosphate (R01826, EC 2.5.1.54). Catalysed by 3-deoxy-7-phosphoheptulonate synthase: RG540_CH16950, RG540_CH04220.
2) 2-Dehydro-3-deoxy-D-arabino-heptonate 7-phosphate => 3-Dehydroquinate. 2-Dehydro-3-deoxy-D-arabino-heptonate 7-phosphate <=> 3-Dehydroquinate + Orthophosphate (R03083, EC 4.2.3.4). Catalysed by 3-dehydroquinate synthase: RG540_CH36200.
3) 3-Dehydroquinate <=> 3-Dehydroshikimate. 3-Dehydroquinate <=> 3-Dehydroshikimate + H2O (R03084, EC 4.2.1.10). Catalysed by 3-dehydroquinate dehydratase II: RG540_CH12710, RG540_PA12120.
4) 3-Dehydroshikimate <=> Shikimate. Shikimate + NADP+ <=> 3-Dehydroshikimate + NADPH + H+ (R02413, EC 1.1.1.25). Catalysed by shikimate dehydrogenase: RG540_CH40430.
5) Shikimate => Shikimate 3-phosphate. ATP + Shikimate <=> ADP + Shikimate 3-phosphate (R02412, EC 2.7.1.71). Catalysed by shikimate kinase: RG540_CH36210.
6) Shikimate 3-phosphate <=> 5-O-(1-Carboxyvinyl)-3-phosphoshikimate. Phosphoenolpyruvate + Shikimate 3-phosphate <=> Orthophosphate + 5-O-(1-Carboxyvinyl)-3-phosphoshikimate (R03460, EC 2.5.1.19). Catalysed by 3-phosphoshikimate 1-carboxyvinyltransferase: RG540_CH04780.
7) 5-O-(1-Carboxyvinyl)-3-phosphoshikimate => Chorismate. 5-O-(1-Carboxyvinyl)-3-phosphoshikimate <=> Chorismate + Orthophosphate (R01714, EC 4.2.3.5). Catalysed by chorismate synthase: RG540_CH05470.

## Tryptophan biosynthesis, chorismate => tryptophan (module M00023, complete in this genome)
1) Chorismate => Anthranilate. Chorismate + Ammonia <=> Anthranilate + Pyruvate + H2O (R00985, EC 4.1.3.27). Catalysed by anthranilate synthase: RG540_CH25720. Alternatively: Chorismate + L-Glutamine <=> Anthranilate + Pyruvate + L-Glutamate (R00986, EC 4.1.3.27). Catalysed by anthranilate synthase: RG540_CH25720.
2) Anthranilate <=> N-(5-Phospho-D-ribosyl)anthranilate. N-(5-Phospho-D-ribosyl)anthranilate + Diphosphate <=> Anthranilate + 5-Phospho-alpha-D-ribose 1-diphosphate (R01073, EC 2.4.2.18). Catalysed by anthranilate phosphoribosyltransferase: RG540_CH18430.
3) N-(5-Phospho-D-ribosyl)anthranilate <=> 1-(2-Carboxyphenylamino)-1-deoxy-D-ribulose 5-phosphate (R03509, EC 5.3.1.24). Catalysed by phosphoribosylanthranilate isomerase: RG540_CH40590.
4) 1-(2-Carboxyphenylamino)-1-deoxy-D-ribulose 5-phosphate <=> Indoleglycerol phosphate. 1-(2-Carboxyphenylamino)-1-deoxy-D-ribulose 5-phosphate <=> Indoleglycerol phosphate + CO2 + H2O (R03508, EC 4.1.1.48). Catalysed by indole-3-glycerol phosphate synthase: RG540_CH18440.
5) Indoleglycerol phosphate <=> L-Tryptophan. L-Serine + Indoleglycerol phosphate <=> L-Tryptophan + D-Glyceraldehyde 3-phosphate + H2O (R02722, EC 4.2.1.20). Catalysed by tryptophan synthase alpha chain: RG540_CH40610; tryptophan synthase beta chain: RG540_CH40600.

## Phenylalanine biosynthesis, chorismate => phenylpyruvate => phenylalanine (module M00024, partly present)
1) Chorismate <=> Prephenate (R01715, EC 5.4.99.5). Catalysed by chorismate mutase: RG540_CH37430.
2) Prephenate => Phenylpyruvate. Prephenate <=> Phenylpyruvate + H2O + CO2 (R01373, EC 4.2.1.51). Catalysed by prephenate dehydratase: RG540_CH42840.
3) Phenylpyruvate <=> L-Phenylalanine. L-Phenylalanine + 2-Oxoglutarate <=> Phenylpyruvate + L-Glutamate (R00694, EC 2.6.1.1, 2.6.1.9). Catalysed by aspartate aminotransferase: RG540_CH24910, RG540_PA02440, RG540_CH26650, RG540_CH34140; histidinol-phosphate aminotransferase: RG540_CH36040, RG540_CH09450, RG540_CH38100, RG540_PA07200.

## Further reactions
  Prephenate <=> 3-(4-Hydroxyphenyl)pyruvate. Prephenate + NAD+ <=> 3-(4-Hydroxyphenyl)pyruvate + CO2 + NADH + H+ (R01728, EC 1.3.1.12). Catalysed by cyclohexadieny/prephenate dehydrogenase: RG540_CH36030.
  3-(4-Hydroxyphenyl)pyruvate <=> L-Tyrosine. L-Tyrosine + 2-Oxoglutarate <=> 3-(4-Hydroxyphenyl)pyruvate + L-Glutamate (R00734, EC 2.6.1.1, 2.6.1.9). Catalysed by aspartate aminotransferase: RG540_CH24910, RG540_PA02440, RG540_CH26650, RG540_CH34140; histidinol-phosphate aminotransferase: RG540_CH36040, RG540_CH09450, RG540_CH38100, RG540_PA07200.
  L-Arogenate => L-Tyrosine. L-Arogenate + NAD+ <=> L-Tyrosine + CO2 + NADH + H+ (R00732, EC 1.3.1.43). Catalysed by cyclohexadieny/prephenate dehydrogenase: RG540_CH36030.
  L-Arogenate => L-Phenylalanine. L-Arogenate <=> L-Phenylalanine + H2O + CO2 (R00691, EC 4.2.1.51). Catalysed by prephenate dehydratase: RG540_CH42840.
  3-Dehydroshikimate => 3,4-Dihydroxybenzoate. 3-Dehydroshikimate <=> 3,4-Dihydroxybenzoate + H2O (R01627, EC 4.2.1.118). Catalysed by 3-dehydroshikimate dehydratase: RG540_CH14410, RG540_PA12140.
  Indoleglycerol phosphate <=> Indole. Indoleglycerol phosphate <=> Indole + D-Glyceraldehyde 3-phosphate (R02340, EC 4.2.1.20). Catalysed by tryptophan synthase alpha chain: RG540_CH40610; tryptophan synthase beta chain: RG540_CH40600.
  Indole => L-Tryptophan. L-Serine + Indole <=> L-Tryptophan + H2O (R00674, EC 4.2.1.20). Catalysed by tryptophan synthase alpha chain: RG540_CH40610; tryptophan synthase beta chain: RG540_CH40600.
  L-Phenylalanine => L-Tyrosine. Tetrahydrobiopterin + L-Phenylalanine + Oxygen <=> Dihydrobiopterin + L-Tyrosine + H2O (R01795, EC 1.14.16.1). Catalysed by phenylalanine-4-hydroxylase: forM (RG540_CH11610).

## Modules complete in this genome
  Shikimate pathway, phosphoenolpyruvate + erythrose-4P => chorismate (M00022)
  Tryptophan biosynthesis, chorismate => tryptophan (M00023)
